One subsystem of AGORA2 Haemophilus influenzae 10810, a genome-scale metabolic model of Haemophilus influenzae 10810, version 2.01: 23 reactions and 14 genes.
Reactions are grouped by the subsystem they have in other AGORA2 strains.

- (R)-2,3-Dihydroxy-3-methylbutanoate → 3-methyl-2-oxobutanoate + H2O in the cytoplasm. dihydroxy-acid dehydratase (2,3-dihydroxy-3-methylbutanoate) (EC 4.2.1.9), encoded by 862964.3.907.peg.
- 3-Carboxy-3-hydroxy-4-methylpentanoate + CoA + H+ ⇌ 3-methyl-2-oxobutanoate + Acetyl-CoA + H2O in the cytoplasm. 3-methyl-2-oxobutanoate synthase (EC 2.3.3.13, 4.1.3.12), encoded by 862964.3.1169.peg.
- 2-Oxoglutarate + L-valine ⇌ 3-methyl-2-oxobutanoate + L-glutamate in the cytoplasm. Valine Transaminase (EC 2.6.1.42, 2.6.1.6), encoded by 862964.3.1401_18.peg.
- 2-Oxoglutarate + L-isoleucine ⇌ 3-methyl-2-oxopentanoate + L-glutamate in the cytoplasm. Isoleucine Transaminase (EC 2.6.1.42), encoded by 862964.3.1401_18.peg.
- 3-methyl-2-oxopentanoate + CoA + NAD+ → 2-methylbutanoyl-CoA(4-) + CO2 + NADH in the cytoplasm. 2-oxoisovalerate dehydrogenase (acylating; 3-methyl-2-oxopentanoate) (EC 1.2.1.25), no gene assigned.
- 2-Oxoglutarate + L-leucine ⇌ 4-methyl-2-oxopentanoate + L-glutamate in the cytoplasm. Leucine Transaminase (EC 2.6.1.42, 2.6.1.6, 2.6.1.67), encoded by 862964.3.1401_18.peg.
- 4-methyl-2-oxopentanoate + CoA + NAD+ ⇌ CO2 + Isovaleryl-CoA + NADH in the cytoplasm. 2-oxoisovalerate dehydrogenase (acylating; 4-methyl-2-oxopentaoate) (EC 1.2.1.25), no gene assigned.
- D-erythro-3-Methylmalate + NAD+ → 2-Oxobutanoate + CO2 + NADH in the cytoplasm. (2R,3S)-3-methylmalate:NAD+ oxidoreductase, encoded by 862964.3.1171.peg.
- 2-Oxobutanoate + Hydroxy ethyl Thiamin diphosphate ⇌ (S)-2-Aceto-2-hydroxybutanoate + Thiamine diphosphate in the cytoplasm. (S)-2-Aceto-2-hydroxybutanoate pyruvate-lyase (carboxylating) (EC 2.2.1.6), encoded by 862964.3.1838_7.peg or 862964.3.1839_6.peg.
- (S)-2-Aceto-2-hydroxybutanoate ⇌ (R)-3-Hydroxy-3-methyl-2-oxopentanoate in the cytoplasm. (S)-2-Aceto-2-hydroxybutanoate isomerase (EC 1.1.1.86, 5.4.99.3), encoded by HIB_RS04325.
- (R)-2,3-Dihydroxy-3-methylpentanoate + NADP+ ⇌ (R)-3-Hydroxy-3-methyl-2-oxopentanoate + H+ + NADPH in the cytoplasm. (R)-2,3-Dihydroxy-3-methylpentanoate:NADP+ oxidoreductase (EC 1.1.1.86), encoded by HIB_RS04325.
- (S)-2-Aceto-2-hydroxybutanoate + H+ + NADPH ⇌ (R)-2,3-Dihydroxy-3-methylpentanoate + NADP+ in the cytoplasm. ketol-acid reductoisomerase (2-Acetolactate) (EC 1.1.1.86), encoded by 862964.3.842.peg.
- (R)-2,3-Dihydroxy-3-methylpentanoate → 3-methyl-2-oxopentanoate + H2O in the cytoplasm. Dihydroxy-acid dehydratase (2,3-dihydroxy-3-methylpentanoate) (EC 4.2.1.9), encoded by 862964.3.907.peg.
- H+ + Pyruvate + Thiamine diphosphate → CO2 + Hydroxy ethyl Thiamin diphosphate in the cytoplasm. pyruvatethiamin diphosphate acetaldehydetransferase (EC 2.2.1.6), encoded by (HIB_RS09075 and (HIB_RS04635 or HIB_RS09080)) or HIB_RS07210.
- (S)-2-Acetolactate + Thiamine diphosphate ⇌ Hydroxy ethyl Thiamin diphosphate + Pyruvate in the cytoplasm. 2-Acetolactate pyruvate-lyase (carboxylating) (EC 2.2.1.6), encoded by 862964.3.1838_7.peg or 862964.3.1839_6.peg.
- S-Acetyldihydrolipoamide + Thiamine diphosphate → Hydroxy ethyl Thiamin diphosphate + lipoamide in the cytoplasm. Lipoamide synthase (EC 1.2.4.1), encoded by HIB_RS07210.
- 3-Carboxy-2-hydroxy-4-methylpentanoate + NAD+ ⇌ 3-Carboxy-4-methyl-2-oxopentanoate + H+ + NADH in the cytoplasm. 3-isopropylmalate dehydrogenase (EC 1.1.1.85), encoded by 862964.3.1171.peg.
- 3-Carboxy-4-methyl-2-oxopentanoate + H+ → 4-methyl-2-oxopentanoate + CO2 in the cytoplasm. 2-Oxo-4-methyl-3-carboxypentanoate decarboxylation (EC 1.1.1.85), no gene assigned.
- 3-Carboxy-2-hydroxy-4-methylpentanoate ⇌ 2-Isopropylmaleate + H2O in the cytoplasm. 3-isopropylmalate dehydratase (EC 4.2.1.33), encoded by 862964.3.1172_15.peg or 862964.3.1173_16.peg.
- 2-Isopropylmaleate + H2O ⇌ 3-Carboxy-3-hydroxy-4-methylpentanoate in the cytoplasm. 2-isopropylmalate hydratase (EC 4.2.1.33), encoded by 862964.3.1172_15.peg or 862964.3.1173_16.peg.
- (R)-2,3-Dihydroxy-3-methylbutanoate + NADP+ ⇌ (S)-2-Acetolactate + H+ + NADPH in the cytoplasm. ketol-acid reductoisomerase (2,3-dihydroxy-3-methylbutanoate) (EC 1.1.1.86), encoded by 862964.3.842.peg.
- (S)-2-Acetolactate ⇌ 2-Oxo-3-hydroxyisovalerate in the cytoplasm. (S)-2-Acetolactate isomerase (EC 5.4.99.3, 1.1.1.86), encoded by 862964.3.842.peg.
- (R)-2,3-Dihydroxy-3-methylbutanoate + NADP+ ⇌ 2-Oxo-3-hydroxyisovalerate + H+ + NADPH in the cytoplasm. ketol-acid reductoisomerase (2,3-dihydroxy-3-methylbutanoate) (EC 1.1.1.86), encoded by 862964.3.842.peg.

Subsystem: Valine, leucine, and isoleucine metabolism